Serinicoccus-marinus (paromita98/RECONSTRUCTION-OF-GENOME-SCALE-METABOLIC-MODEL): fatty acid biosynthesis initiation (type I)
Organism: Serinicoccus marinus
35 reactions and 8 genes.

1. Acetyl-CoA:carbon-dioxide ligase (ADP-forming) (rxn00533_c0), EC 6.4.1.2
   ATP + H2CO3 + Acetyl-CoA → Phosphate + H+ + ADP + Malonyl-CoA  (cytosol)
   Genes: NZ_CP043808_1_2273095_2271815 or NZ_CP043808_1_865974_864358

2. Malonyl-CoA:[acyl-carrier-protein] S-malonyltransferase (rxn05465_c0), EC 2.3.1.86
   Malonyl-CoA + ACP → CoA + Malonyl-acyl-carrierprotein-  (cytosol)
   Genes: NZ_CP043808_1_105929_107392 or NZ_CP043808_1_2447651_2446158 or NZ_CP043808_1_2898761_2900296

3. Octanoyl-[acyl-carrier protein]:malonyl-[acyl-carrier-protein] C-acyltransferase (decarboxylating) (rxn05343_c0), EC 2.3.1.180
   H+ + Octanoyl-ACP + Malonyl-acyl-carrierprotein- → CO2 + 3-oxodecanoyl-acp + ACP  (cytosol)
   Genes: NZ_CP043808_1_105929_107392 or NZ_CP043808_1_1947815_1948801 or NZ_CP043808_1_1949276_1950505 or NZ_CP043808_1_2447651_2446158 or NZ_CP043808_1_2898761_2900296

4. (3R)-3-Hydroxydecanoyl-[acyl-carrier-protein]:NADP+ oxidoreductase (rxn05338_c0), EC 2.3.1.86
   H+ + NADPH + 3-oxodecanoyl-acp → NADP + (R)-3-Hydroxydecanoyl-[acyl-carrier protein]  (cytosol)
   Genes: NZ_CP043808_1_105929_107392 or NZ_CP043808_1_1749293_1748589 or NZ_CP043808_1_2447651_2446158 or NZ_CP043808_1_2898761_2900296

5. (3R)-3-Hydroxybutanoyl-[acyl-carrier-protein] hydro-lyase (rxn05333_c0), EC 2.3.1.86
   (R)-3-Hydroxydecanoyl-[acyl-carrier protein] ⇌ H2O + (2E)-Decenoyl-[acp]  (cytosol)
   Genes: NZ_CP043808_1_105929_107392 or NZ_CP043808_1_2447651_2446158 or NZ_CP043808_1_2898761_2900296

6. Decanoyl-[acyl-carrier protein]:malonyl-CoA C-acyltransferase(decarboxylating, oxoacyl- and enoyl-reducing) (rxn05327_c0), EC 2.3.1.86
   H+ + NADH + (2E)-Decenoyl-[acp] → NAD + Decanoyl-ACP  (cytosol)
   Genes: NZ_CP043808_1_105929_107392 or NZ_CP043808_1_2447651_2446158 or NZ_CP043808_1_2898761_2900296

7. Decanoyl-[acyl-carrier protein]:malonyl-[acyl-carrier-protein] C-acyltransferase (decarboxylating) (rxn05348_c0), EC 2.3.1.180
   H+ + Decanoyl-ACP + Malonyl-acyl-carrierprotein- → CO2 + 3-oxododecanoyl-acp + ACP  (cytosol)
   Genes: NZ_CP043808_1_105929_107392 or NZ_CP043808_1_1947815_1948801 or NZ_CP043808_1_1949276_1950505 or NZ_CP043808_1_2447651_2446158 or NZ_CP043808_1_2898761_2900296

8. (3R)-3-Hydroxydodecanoyl-[acyl-carrier-protein]:NADP+ oxidoreductase (rxn05340_c0), EC 2.3.1.86
   NADP + D-3-Hydroxydodecanoyl-[acp] ⇌ H+ + NADPH + 3-oxododecanoyl-acp  (cytosol)
   Genes: NZ_CP043808_1_105929_107392 or NZ_CP043808_1_1749293_1748589 or NZ_CP043808_1_2447651_2446158 or NZ_CP043808_1_2898761_2900296

9. acetyl-CoA:[acyl-carrier-protein] S-acetyltransferase (rxn05349_c0), EC 2.3.1.180
   Acetyl-CoA + ACP ⇌ CoA + Acetyl-ACP  (cytosol)
   Genes: NZ_CP043808_1_105929_107392 or NZ_CP043808_1_2447651_2446158 or NZ_CP043808_1_2898761_2900296

10. Acyl-[acyl-carrier-protein]:malonyl-[acyl-carrier-protein] C-acyltransferase (decarboxylating) (rxn05347_c0), EC 2.3.1.180
   H+ + Malonyl-acyl-carrierprotein- + Acetyl-ACP → CO2 + Acetoacetyl-ACP + ACP  (cytosol)
   Genes: NZ_CP043808_1_105929_107392 or NZ_CP043808_1_1947815_1948801 or NZ_CP043808_1_1949276_1950505 or NZ_CP043808_1_2447651_2446158 or NZ_CP043808_1_2898761_2900296

11. (3R)-3-Hydroxybutanoyl-[acyl-carrier protein]:NADP+ oxidoreductase (rxn05339_c0), EC 2.3.1.86
   NADP + (R)-3-Hydroxybutanoyl-[acyl-carrier protein] ⇌ H+ + NADPH + Acetoacetyl-ACP  (cytosol)
   Genes: NZ_CP043808_1_105929_107392 or NZ_CP043808_1_1749293_1748589 or NZ_CP043808_1_2447651_2446158 or NZ_CP043808_1_2898761_2900296

12. Decanoyl-[acyl-carrier protein]:malonyl-CoA C-acyltransferase(decarboxylating, oxoacyl- and enoyl-reducing and thioester-hydrolysing) (rxn05356_c0), EC 2.3.1.86, 2.3.1.85
   H+ + NADPH + (2E)-Decenoyl-[acp] → NADP + Decanoyl-ACP  (cytosol)
   Genes: NZ_CP043808_1_105929_107392 or NZ_CP043808_1_2447651_2446158 or NZ_CP043808_1_2898761_2900296

13. Tetradecanoyl-[acyl-carrier protein]:malonyl-[acyl-carrier-protein] C-acyltransferase (decarboxylating) (rxn05344_c0), EC 2.3.1.180
   H+ + Myristoyl-ACP + Malonyl-acyl-carrierprotein- → CO2 + 3-oxohexadecanoyl-acp + ACP  (cytosol)
   Genes: NZ_CP043808_1_105929_107392 or NZ_CP043808_1_1947815_1948801 or NZ_CP043808_1_1949276_1950505 or NZ_CP043808_1_2447651_2446158 or NZ_CP043808_1_2898761_2900296

14. (3R)-3-Hydroxypalmitoyl-[acyl-carrier-protein]:NADP+ oxidoreductase (rxn05336_c0), EC 2.3.1.86
   NADP + R-3-hydroxypalmitoyl-acyl-carrierprotein- ⇌ H+ + NADPH + 3-oxohexadecanoyl-acp  (cytosol)
   Genes: NZ_CP043808_1_105929_107392 or NZ_CP043808_1_1749293_1748589 or NZ_CP043808_1_2447651_2446158 or NZ_CP043808_1_2898761_2900296

15. dodecanoyl-[acyl-carrier-protein]:malonyl-[acyl-carrier-protein] C-acyltransferase (decarboxylating) (rxn05345_c0), EC 2.3.1.180
   H+ + Dodecanoyl-ACP + Malonyl-acyl-carrierprotein- → CO2 + 3-oxotetradecanoyl-acp + ACP  (cytosol)
   Genes: NZ_CP043808_1_105929_107392 or NZ_CP043808_1_1947815_1948801 or NZ_CP043808_1_1949276_1950505 or NZ_CP043808_1_2447651_2446158 or NZ_CP043808_1_2898761_2900296

16. (3R)-3-Hydroxytetradecanoyl-[acyl-carrier-protein]:NADP+ oxidoreductase (rxn05342_c0), EC 2.3.1.86
   NADP + HMA ⇌ H+ + NADPH + 3-oxotetradecanoyl-acp  (cytosol)
   Genes: NZ_CP043808_1_105929_107392 or NZ_CP043808_1_1749293_1748589 or NZ_CP043808_1_2447651_2446158 or NZ_CP043808_1_2898761_2900296

17. butyryl-[acyl-carrier protein]:malonyl-[acyl-carrier-protein] C-acyltransferase (decarboxylating) (rxn05346_c0), EC 2.3.1.180
   H+ + Butyryl-ACP + Malonyl-acyl-carrierprotein- → CO2 + 3-Oxohexanoyl-[acp] + ACP  (cytosol)
   Genes: NZ_CP043808_1_105929_107392 or NZ_CP043808_1_1947815_1948801 or NZ_CP043808_1_1949276_1950505 or NZ_CP043808_1_2447651_2446158 or NZ_CP043808_1_2898761_2900296

18. (3R)-3-Hydroxyhexanoyl-[acyl-carrier-protein]:NADP+ oxidoreductase (rxn05337_c0), EC 2.3.1.86
   NADP + D-3-Hydroxyhexanoyl-[acp] ⇌ H+ + NADPH + 3-Oxohexanoyl-[acp]  (cytosol)
   Genes: NZ_CP043808_1_105929_107392 or NZ_CP043808_1_1749293_1748589 or NZ_CP043808_1_2447651_2446158 or NZ_CP043808_1_2898761_2900296

19. hexanoyl-[acyl-carrier protein]:malonyl-[acyl-carrier-protein] C-acyltransferase (decarboxylating) (rxn05350_c0), EC 2.3.1.180
   H+ + Hexanoyl-ACP + Malonyl-acyl-carrierprotein- → CO2 + 3-oxooctanoyl-acp + ACP  (cytosol)
   Genes: NZ_CP043808_1_105929_107392 or NZ_CP043808_1_1947815_1948801 or NZ_CP043808_1_1949276_1950505 or NZ_CP043808_1_2447651_2446158 or NZ_CP043808_1_2898761_2900296

20. (3R)-3-Hydroxyoctanoyl-[acyl-carrier-protein]:NADP+ oxidoreductase (rxn05341_c0), EC 2.3.1.86
   NADP + (R)-3-Hydroxyoctanoyl-[acyl-carrier protein] ⇌ H+ + NADPH + 3-oxooctanoyl-acp  (cytosol)
   Genes: NZ_CP043808_1_105929_107392 or NZ_CP043808_1_1749293_1748589 or NZ_CP043808_1_2447651_2446158 or NZ_CP043808_1_2898761_2900296

21. Butyryl-[acyl-carrier protein]:malonyl-CoA C-acyltransferase(decarboxylating, oxoacyl- and enoyl-reducing) (rxn05322_c0), EC 2.3.1.86
   H+ + NADH + But-2-enoyl-[acyl-carrier protein] → NAD + Butyryl-ACP  (cytosol)
   Genes: NZ_CP043808_1_105929_107392 or NZ_CP043808_1_2447651_2446158 or NZ_CP043808_1_2898761_2900296

22. Dodecanoyl-[acyl-carrier protein]:malonyl-CoA C-acyltransferase(decarboxylating, oxoacyl- and enoyl-reducing) (rxn05324_c0), EC 2.3.1.86
   H+ + NADH + (2E)-Dodecenoyl-[acp] → NAD + Dodecanoyl-ACP  (cytosol)
   Genes: NZ_CP043808_1_105929_107392 or NZ_CP043808_1_2447651_2446158 or NZ_CP043808_1_2898761_2900296

23. (3R)-3-Hydroxybutanoyl-[acyl-carrier-protein] hydro-lyase (rxn05330_c0), EC 2.3.1.86
   D-3-Hydroxyhexanoyl-[acp] ⇌ H2O + (2E)-Hexenoyl-[acp]  (cytosol)
   Genes: NZ_CP043808_1_105929_107392 or NZ_CP043808_1_2447651_2446158 or NZ_CP043808_1_2898761_2900296

24. Hexanoyl-[acyl-carrier protein]:malonyl-CoA C-acyltransferase(decarboxylating, oxoacyl- and enoyl-reducing) (rxn05326_c0), EC 2.3.1.86
   H+ + NADH + (2E)-Hexenoyl-[acp] → NAD + Hexanoyl-ACP  (cytosol)
   Genes: NZ_CP043808_1_105929_107392 or NZ_CP043808_1_2447651_2446158 or NZ_CP043808_1_2898761_2900296

25. Hexanoyl-[acyl-carrier protein]:oxoacyl- and enoyl-reducing and thioester-hydrolysing) (rxn05357_c0), EC 2.3.1.86, 2.3.1.85
   H+ + NADPH + (2E)-Hexenoyl-[acp] → NADP + Hexanoyl-ACP  (cytosol)
   Genes: NZ_CP043808_1_105929_107392 or NZ_CP043808_1_2447651_2446158 or NZ_CP043808_1_2898761_2900296

26. (3R)-3-Hydroxypalmitoyl-[acyl-carrier-protein] hydro-lyase (rxn05332_c0), EC 2.3.1.86
   R-3-hydroxypalmitoyl-acyl-carrierprotein- ⇌ H2O + (2E)-Hexadecenoyl-[acp]  (cytosol)
   Genes: NZ_CP043808_1_105929_107392 or NZ_CP043808_1_2447651_2446158 or NZ_CP043808_1_2898761_2900296

27. Hexadecanoyl-[acyl-carrier protein]:malonyl-CoA C-acyltransferase(decarboxylating, oxoacyl- and enoyl-reducing) (rxn05328_c0), EC 2.3.1.86
   H+ + NADH + (2E)-Hexadecenoyl-[acp] → NAD + hexadecanoyl-acp  (cytosol)
   Genes: NZ_CP043808_1_105929_107392 or NZ_CP043808_1_2447651_2446158 or NZ_CP043808_1_2898761_2900296

28. Hexadecanoyl-[acyl-carrier protein:malonyl-CoA C-acyltransferase(decarboxylating, oxoacyl- and enoyl-reducing and thioester-hydrolysing) (rxn05354_c0), EC 2.3.1.86, 2.3.1.85
   H+ + NADPH + (2E)-Hexadecenoyl-[acp] → NADP + hexadecanoyl-acp  (cytosol)
   Genes: NZ_CP043808_1_105929_107392 or NZ_CP043808_1_2447651_2446158 or NZ_CP043808_1_2898761_2900296

29. (3R)-3-Hydroxybutanoyl-[acyl-carrier-protein] hydro-lyase (rxn05334_c0), EC 2.3.1.86
   (R)-3-Hydroxyoctanoyl-[acyl-carrier protein] → H2O + (2E)-Octenoyl-[acp]  (cytosol)
   Genes: NZ_CP043808_1_105929_107392 or NZ_CP043808_1_2447651_2446158 or NZ_CP043808_1_2898761_2900296

30. Octanoyl-[acyl-carrier protein]:malonyl-CoA C-acyltransferase(decarboxylating, oxoacyl- and enoyl-reducing) (rxn05325_c0), EC 2.3.1.86
   H+ + NADH + (2E)-Octenoyl-[acp] → NAD + Octanoyl-ACP  (cytosol)
   Genes: NZ_CP043808_1_105929_107392 or NZ_CP043808_1_2447651_2446158 or NZ_CP043808_1_2898761_2900296

31. Octanoyl-[acyl-carrier protein]:malonyl-CoA C-acyltransferase(decarboxylating, oxoacyl- and enoyl-reducing and thioester-hydrolysing) (rxn05352_c0), EC 2.3.1.86, 2.3.1.85
   H+ + NADPH + (2E)-Octenoyl-[acp] → NADP + Octanoyl-ACP  (cytosol)
   Genes: NZ_CP043808_1_105929_107392 or NZ_CP043808_1_2447651_2446158 or NZ_CP043808_1_2898761_2900296

32. (3R)-3-Hydroxypalmitoyl-[acyl-carrier-protein] hydro-lyase (rxn05335_c0), EC 2.3.1.86
   HMA ⇌ H2O + (2E)-Tetradecenoyl-[acp]  (cytosol)
   Genes: NZ_CP043808_1_105929_107392 or NZ_CP043808_1_2447651_2446158 or NZ_CP043808_1_2898761_2900296

33. Tetradecanoyl-[acyl-carrier protein]:malonyl-CoA C-acyltransferase(decarboxylating, oxoacyl- and enoyl-reducing) (rxn05323_c0), EC 2.3.1.86
   H+ + NADH + (2E)-Tetradecenoyl-[acp] → NAD + Myristoyl-ACP  (cytosol)
   Genes: NZ_CP043808_1_105929_107392 or NZ_CP043808_1_2447651_2446158 or NZ_CP043808_1_2898761_2900296

34. Tetradecanoyl-[acyl-carrier protein]:malonyl-CoA C-acyltransferase(decarboxylating, oxoacyl- and enoyl-reducing and thioester-hydrolysing) (rxn05351_c0), EC 2.3.1.86, 2.3.1.85
   H+ + NADPH + (2E)-Tetradecenoyl-[acp] → NADP + Myristoyl-ACP  (cytosol)
   Genes: NZ_CP043808_1_105929_107392 or NZ_CP043808_1_2447651_2446158 or NZ_CP043808_1_2898761_2900296

35. Dodecanoyl-[acyl-carrier protein]: malonyl-CoA C-acyltransferase(decarboxylating, oxoacyl- and enoyl-reducing and thioester-hydrolysing) (rxn05355_c0), EC 2.3.1.86, 2.3.1.85
   H+ + NADPH + (2E)-Dodecenoyl-[acp] → NADP + Dodecanoyl-ACP  (cytosol)
   Genes: NZ_CP043808_1_105929_107392 or NZ_CP043808_1_2447651_2446158 or NZ_CP043808_1_2898761_2900296

Genes: NZ_CP043808_1_2273095_2271815, NZ_CP043808_1_865974_864358, NZ_CP043808_1_105929_107392, NZ_CP043808_1_2447651_2446158, NZ_CP043808_1_2898761_2900296, NZ_CP043808_1_1749293_1748589, NZ_CP043808_1_1947815_1948801, NZ_CP043808_1_1949276_1950505